One subsystem of EMBL GEMs Lagierella massiliensis SIT14, a genome-scale metabolic model of Lagierella massiliensis SIT14: 3 reactions and 2 genes.
The model file names no subsystems; reactions are grouped by the subsystem or pathway that their identifiers have in BiGG, VMH, KEGG or MetaCyc, so a group may be only a fragment of its pathway.

reaction | equation | compartment | EC | gene rule | PMID
2C-methyl-D-erythritol 2,4 cyclodiphosphate dehydratase | 2-C-methyl-D-erythritol 2,4-cyclodiphosphate + H+ + Ferredoxin (reduced form 4:2) → 1-hydroxy-2-methyl-2-(E)-butenyl 4-diphosphate + H2O + Ferredoxin (oxidized form 4:2) | cytosol | - | WP_055079143.1 | -
5,10-methylenetetrahydrofolate reductase (FADH2) | FADH2 + H+ + 5,10-Methylenetetrahydrofolate → 5-Methyltetrahydrofolate + FAD | cytosol | 1.7.99.5 | - | -
Phosphopantothenate-cysteine ligase | D-4'-Phosphopantothenate + CTP + L-Cysteine → N-((R)-4-Phosphopantothenoyl)-L-cysteine + CDP + H+ + Phosphate | cytosol | 6.3.2.5 | WP_055079090.1 | -

Genes: WP_055079143.1, WP_055079090.1

Subsystem: Vitamins and Cofactor Biosynthesis